One subsystem of NL_bin_23_pep (JianfengLiu1/Biohydrogen_GEMs_iMeta), a genome-scale metabolic model of an organism or community that the file does not name: 5 reactions and 3 genes.
The model file names no subsystems; reactions are grouped by the subsystem or pathway that their identifiers have in BiGG, VMH, KEGG or MetaCyc, so a group may be only a fragment of its pathway.

- L-Glutamate + 3-(Imidazol-4-yl)-2-oxopropyl phosphate <-> 2-Oxoglutarate + L-Histidinol phosphate in the cytosol. Histidinol phosphate transaminase (EC 2.6.1.9), encoded by NL_bin_23_GM001032.
- N2-Acetyl-L-ornithine + L-Glutamate <-> N-Acetyl-L-glutamate + L Ornithine in the cytosol. Ornithine transacetylase (EC 2.3.1.35), no gene assigned.
- Carbamoyl phosphate + L Ornithine <-> L-Citrulline + H+ + Phosphate in the cytosol. Ornithine carbamoyltransferase (EC 2.1.3.3), encoded by NL_bin_23_GM000580.
- L methionine R oxide + Reduced thioredoxin -> H2O + L-Methionine + Oxidized thioredoxin in the cytosol. L methionine R oxide reductase  trdrd, encoded by NL_bin_23_GM001255.
- Hydrogen peroxide + L-Methionine -> H2O + L methionine R oxide in the cytosol. L methionine R oxide  H2O2, encoded by NL_bin_23_GM001255.

Genes: NL_bin_23_GM001032, NL_bin_23_GM001255, NL_bin_23_GM000580

Subsystem: Amino acids and related molecules